Carbon fixation in photosynthetic organisms - Methanothermobacter sp. CaT2
KEGG pathway metc00710
Organism: Methanothermobacter sp. CaT2 (Prokaryotes > Archaea > Methanobacteriota > Methanothermobacter)
Derived from the reference map by orthology, which does not show that the pathway is active here.
Class: Metabolism > Energy metabolism

CAM (Crassulacean acid metabolism), dark (module M00168, complete in this genome)
1) Phosphoenolpyruvate + CO2 => Oxaloacetate. Orthophosphate + Oxaloacetate <=> H2O + Phosphoenolpyruvate + CO2 (R00345, EC 4.1.1.31). Catalysed by phosphoenolpyruvate carboxylase: MTCT_0857.
2) Oxaloacetate => (S)-Malate. (S)-Malate + NAD+ <=> Oxaloacetate + NADH + H+ (R00342, EC 1.1.1.37). Catalysed by malate dehydrogenase: MTCT_0154.

Further reactions
3-Phospho-D-glycerate => 3-Phospho-D-glyceroyl phosphate. ATP + 3-Phospho-D-glycerate <=> ADP + 3-Phospho-D-glyceroyl phosphate (R01512, EC 2.7.2.3). Catalysed by phosphoglycerate kinase: MTCT_0950.
3-Phospho-D-glyceroyl phosphate => D-Glyceraldehyde 3-phosphate. D-Glyceraldehyde 3-phosphate + Orthophosphate + NAD+ <=> 3-Phospho-D-glyceroyl phosphate + NADH + H+ (R01061, EC 1.2.1.59). Catalysed by glyceraldehyde-3-phosphate dehydrogenase (NAD(P)+) (phosphorylating): MTCT_0917.
3-Phospho-D-glyceroyl phosphate => D-Glyceraldehyde 3-phosphate. D-Glyceraldehyde 3-phosphate + Orthophosphate + NADP+ <=> 3-Phospho-D-glyceroyl phosphate + NADPH + H+ (R01063, EC 1.2.1.59). Catalysed by glyceraldehyde-3-phosphate dehydrogenase (NAD(P)+) (phosphorylating): MTCT_0917.
D-Glyceraldehyde 3-phosphate <=> Glycerone phosphate (R01015, EC 5.3.1.1). Catalysed by triosephosphate isomerase (TIM): MTCT_0949.
D-Ribose 5-phosphate <=> D-Ribulose 5-phosphate (R01056, EC 5.3.1.6). Catalysed by ribose 5-phosphate isomerase A: MTCT_0532.

Modules complete in this genome
CAM (Crassulacean acid metabolism), dark (M00168)
